CoA synthesis in Erysipelotrichaceae nov ERR1204057
Subsystem of AGORA2 Erysipelotrichaceae nov ERR1204057, a genome-scale metabolic model of Erysipelotrichaceae nov ERR1204057, version 2.01. It holds 8 reactions and 10 genes.

1. acyl-carrier protein synthase, EC 2.7.8.7
   apoprotein + Coenzyme A → acyl carrier protein + proton + adenosine 3,5-bismonophosphate(4-)  (cytosol)
   Genes: ERR1204057.contigs.RAST.CDS.1977
   MetaNetX MNXR81542

2. 2 dehydropantoate 2 reductase, EC 1.1.1.169
   2-Dehydropantoate + proton + Nicotinamide adenine dinucleotide phosphate - reduced ⇌ Nicotinamide adenine dinucleotide phosphate + (R)-Pantoate  (cytosol)
   Genes: (ERR1204057.contigs.RAST.CDS.1430 or ERR1204057.contigs.RAST.CDS.219 or ERR1204057.contigs.RAST.CDS.1550 or ERR1204057.contigs.RAST.CDS.1157) or ERR1204057.contigs.RAST.CDS.2668
   MetaNetX MNXR1788

3. Pantothenate Kinase, EC 2.7.1.33
   ATP + (R)-Pantothenate → D-4-Phosphopantothenate + ADP + proton  (cytosol)
   Genes: ERR1204057.contigs.RAST.CDS.953
   Rhea 16376; KEGG R03018; MetaNetX MNXR103050

4. Phosphopantothenate-Cysteine Ligase, EC 6.3.2.-, 6.3.2.5
   D-4-Phosphopantothenate + ATP + L-cysteine → N-((R)-4-Phosphopantothenoyl)-L-cysteine + AMP + proton + Diphosphate  (cytosol)
   Genes: ERR1204057.contigs.RAST.CDS.952
   Rhea 25159; KEGG R04230; MetaNetX MNXR103120

5. Phosphopantothenoylcysteine Decarboxylase, EC 4.1.1.36
   N-((R)-4-Phosphopantothenoyl)-L-cysteine + proton → Carbon dioxide + Pantetheine 4-phosphate  (cytosol)
   Genes: ERR1204057.contigs.RAST.CDS.952 and ERR1204057.contigs.RAST.CDS.952
   Rhea 16796; KEGG R03269; MetaNetX MNXR103098

6. Phosphopantetheine Adenylyltransferase (Ec 2.7.7.3)
   ATP + proton + Pantetheine 4-phosphate → Dephospho-CoA + Diphosphate  (cytosol)
   Genes: ERR1204057.contigs.RAST.CDS.2477
   MetaNetX MNXR4514

7. Dephospho Coenzyme A Kinase, EC 2.7.1.24
   ATP + Dephospho-CoA → ADP + Coenzyme A + proton  (cytosol)
   Genes: ERR1204057.contigs.RAST.CDS.2459
   Rhea 18248; KEGG R00130; MetaNetX MNXR97762

8. (R)-4-Phosphopantothenate:L-Cysteine Ligase Ec:6.3.2.5
   D-4-Phosphopantothenate + CTP + L-cysteine → N-((R)-4-Phosphopantothenoyl)-L-cysteine + CMP + proton + Diphosphate  (cytosol)
   Genes: ERR1204057.contigs.RAST.CDS.952
   MetaNetX MNXR4400

Genes: ERR1204057.contigs.RAST.CDS.1977, ERR1204057.contigs.RAST.CDS.2459, ERR1204057.contigs.RAST.CDS.1430, ERR1204057.contigs.RAST.CDS.219, ERR1204057.contigs.RAST.CDS.1550, ERR1204057.contigs.RAST.CDS.1157, ERR1204057.contigs.RAST.CDS.2668, ERR1204057.contigs.RAST.CDS.953, ERR1204057.contigs.RAST.CDS.952, ERR1204057.contigs.RAST.CDS.2477